One subsystem of 2702.516 (emmamglass/bacterialvaginosis_interactions), a genome-scale metabolic model of Gardnerella vaginalis: 3 reactions and 3 genes.
The model file names no subsystems; reactions are grouped by the subsystem or pathway that their identifiers have in BiGG, VMH, KEGG or MetaCyc, so a group may be only a fragment of its pathway.
Identifiers like gva:HMPREF0424_1276 are KEGG genes, often of other species, which seem to stand in for this genome's matching genes.

- 6-O-phosphonato-alpha-D-glucopyranose -> Inositol 3-phosphate in the cytosol. 1D-myo-inositol-3-phosphate lyase (isomerizing) (EC 5.5.1.4), encoded by gva:HMPREF0424_1276.
- Inositol 3-phosphate + H2O -> Phosphate + L-Inositol in the cytosol. Myo-Inositol-1(Or 4)-Monophosphatase (EC 3.1.3.25), encoded by gva:HMPREF0424_0896.
- dTDPglucose -> dTDP-4-oxo-6-deoxy-D-glucose + H2O in the cytosol. Dtdp-Glucose 4,6-Dehydratase (EC 4.2.1.46), encoded by gva:HMPREF0424_1177.

Subsystem: Streptomycin biosynthesis